Rubrobacter_xylanophilus_DSM_9941_SEED_model (yw595/SEED): Tryptophan synthesis
Organism: Rubrobacter xylanophilus DSM 9941
9 reactions and 8 genes.

- L-Glutamine + Chorismate => Pyruvate + L-Glutamate + H+ + Anthranilate in the cytosol. Chorismate pyruvate-lyase (amino-accepting) (EC 4.1.3.27), encoded by peg.1849 and peg.1867.
- Anthranilate + PRPP => PPi + N-5-phosphoribosyl-anthranilate in the cytosol. N-(5-Phospho-D-ribosyl)anthranilate:pyrophosphate (EC 2.4.2.18), encoded by peg.2818.
- N-5-phosphoribosyl-anthranilate <=> 1-(2-carboxyphenylamino)-1-deoxyribulose 5-phosphate in the cytosol. N-(5-Phospho-beta-D-ribosyl)anthranilate ketol-isomerase (EC 5.3.1.24), encoded by peg.1845.
- H+ + 1-(2-carboxyphenylamino)-1-deoxyribulose 5-phosphate => H2O + CO2 + Indoleglycerol phosphate in the cytosol. 1-(2-Carboxyphenylamino)-1-deoxy-D-ribulose-5-phosphate (EC 4.1.1.48), encoded by peg.1848.
- L-Serine + Indoleglycerol phosphate <=> H2O + L-Tryptophan + Glyceraldehyde3-phosphate in the cytosol. L-Serine hydro-lyase (adding indoleglycerol-phosphate) (EC 4.2.1.20), encoded by peg.1844 and peg.2816.
- L-Serine + indol <=> H2O + L-Tryptophan in the cytosol. L-Serine hydro-lyase (adding indoleglycerol-phosphate) (EC 4.2.1.122, 4.2.1.20), encoded by peg.1844 and peg.2816.
- Indoleglycerol phosphate <=> Glyceraldehyde3-phosphate + indol in the cytosol. (1S,2R)-1-C-(indol-3-yl)glycerol 3-phosphate (EC 4.2.1.20), encoded by peg.1844 and peg.2816.
- phosphoribosylformiminoaicar-phosphate <=> phosphoribulosylformimino-AICAR-phosphate in the cytosol. N-(5'-Phospho-D-ribosylformimino)-5-amino-1- (EC 5.3.1.16), encoded by peg.1015.
- NH3 + Chorismate => H2O + Pyruvate + H+ + Anthranilate in the cytosol. Chorismate pyruvate-lyase (amino-accepting) (EC 4.1.3.27), encoded by peg.1849 and peg.1867.

Genes: peg.1848, peg.1844, peg.2816, peg.1849, peg.1867, peg.1015, peg.2818, peg.1845